Cardiolipin Biosynthesis CL(16:1(9Z)/18:0/18:3(6Z,9Z,12Z)/18:3(6Z,9Z,12Z)) (SMP0084051, PW085069)

Organism: Caenorhabditis elegans
Category: Metabolite Pathway / Metabolic

Summary:
Cardiolipin (CL) is an important component of the inner mitochondrial membrane where it constitutes about 20% of the total lipid composition. It is essential for the optimal function of numerous enzymes that are involved in mitochondrial energy metabolism (Wikipedia). Cardiolipin biosynthesis occurs mainly in the mitochondria, but there also exists an alternative synthesis route for CDP-diacylglycerol that takes place in the endoplasmic reticulum. This second route may supplement this pathway. All membrane-localized enzymes are coloured dark green in the image. First, dihydroxyacetone phosphate (or glycerone phosphate) from glycolysis is used by the cytosolic enzyme glycerol-3-phosphate dehydrogenase [NAD(+)] to synthesize sn-glycerol 3-phosphate. Second, the mitochondrial outer membrane enzyme glycerol-3-phosphate acyltransferase esterifies an acyl-group to the sn-1 position of sn-glycerol 3-phosphate to form 1-acyl-sn-glycerol 3-phosphate (lysophosphatidic acid or LPA). Third, the enzyme 1-acyl-sn-glycerol-3-phosphate acyltransferase converts LPA into phosphatidic acid (PA or 1,2-diacyl-sn-glycerol 3-phosphate) by esterifying an acyl-group to the sn-2 position of the glycerol backbone. PA is then transferred to the inner mitochondrial membrane to continue cardiolipin synthesis. Fourth, magnesium-dependent phosphatidate cytidylyltransferase catalyzes the conversion of PA into CDP-diacylglycerol. Fifth, CDP-diacylglycerol--glycerol-3-phosphate 3-phosphatidyltransferase synthesizes phosphatidylglycerophosphate (PGP). Sixth, phosphatidylglycerophosphatase and protein-tyrosine phosphatase dephosphorylates PGP to form phosphatidylglycerol (PG). Last, cardiolipin synthase catalyzes the synthesis of cardiolipin by transferring a phosphatidyl group from a second CDP-diacylglycerol to PG.

Reactions:
1. NADH + Dihydroxyacetone phosphate + Hydrogen Ion => NAD + Glycerol 3-phosphate; catalysed by Glycerol-3-phosphate dehydrogenase [NAD(+)], cytoplasmic (gpdh-2)
2. Palmitoleyl-CoA + Glycerol 3-phosphate => Coenzyme A + LPA(16:1(9Z)/0:0); catalysed by Probable glycerol-3-phosphate acyltransferase, mitochondrial (acl-6)
3. Stearoyl-CoA + LPA(16:1(9Z)/0:0) => Coenzyme A + PA(16:1(9Z)/18:0); catalysed by Putative 1-acyl-sn-glycerol-3-phosphate acyltransferase acl-1 (acl-1)
4. Transport: PA(16:1(9Z)/18:0) [Mitochondrial Outer Membrane] => PA(16:1(9Z)/18:0) [Mitochondrial Inner Membrane]
5. PA(16:1(9Z)/18:0) + Cytidine triphosphate => Pyrophosphate + CDP-DG(16:1(9Z)/18:0); catalysed by Phosphatidate cytidylyltransferase (cdgs-1); EC 2.7.7.41
6. CDP-DG(16:1(9Z)/18:0) + Glycerol 3-phosphate => PGP(16:1(9Z)/18:0) + Cytidine monophosphate; catalysed by CDP-diacylglycerol--glycerol-3-phosphate 3-phosphatidyltransferase (pgs-1); EC 2.7.8.5
7. PGP(16:1(9Z)/18:0) + Water => PG(16:1(9Z)/18:0) + Phosphate; catalysed by Uncharacterized protein (F13D11.3)
8. CDP-DG(18:3(6Z,9Z,12Z)/18:3(6Z,9Z,12Z)) + PG(16:1(9Z)/18:0) => Cytidine monophosphate + CL(16:1(9Z)/18:0/18:3(6Z,9Z,12Z)/18:3(6Z,9Z,12Z)); catalysed by Probable cardiolipin synthase (CMP-forming) (crls-1)

Linked pathways:
Glycolysis via Dihydroxyacetone phosphate

Proteins:
Probable glycerol-3-phosphate dehydrogenase 2 (gpdh-2, P34517); Probable cardiolipin synthase (CMP-forming) (crls-1, O01916); Uncharacterized protein (F13D11.3, Q19388); CDP-diacylglycerol--glycerol-3-phosphate 3-phosphatidyltransferase (pgs-1, Q9BL79); Phosphatidate cytidylyltransferase (cdgs-1, P53439); Putative 1-acyl-sn-glycerol-3-phosphate acyltransferase acl-1 (acl-1, Q93841); Probable glycerol-3-phosphate acyltransferase, mitochondrial (acl-6, Q22949)

Metabolites:
CDP-DG(16:1(9Z)/18:0); CDP-DG(18:3(6Z,9Z,12Z)/18:3(6Z,9Z,12Z)); CL(16:1(9Z)/18:0/18:3(6Z,9Z,12Z)/18:3(6Z,9Z,12Z)); Coenzyme A; Cytidine monophosphate; Cytidine triphosphate; Dihydroxyacetone phosphate; Glycerol 3-phosphate; Hydrogen Ion; LPA(16:1(9Z)/0:0); NAD; NADH; PA(16:1(9Z)/18:0); PG(16:1(9Z)/18:0); PGP(16:1(9Z)/18:0); Palmitoleyl-CoA; Phosphate; Pyrophosphate; Stearoyl-CoA; Water

References:
PMID 22409430, PMID 28978773, PMID 26121959, PMID 7906398, PMID 9851916, PMID 24449268